One subsystem of SRR9205920.asm1 (Gibbons-Lab/2021_microbiome_course_data), a genome-scale metabolic model of an organism or community that the file does not name: 4 reactions and 4 genes.
The model file names no subsystems; reactions are grouped by the subsystem or pathway that their identifiers have in BiGG, VMH, KEGG or MetaCyc, so a group may be only a fragment of its pathway.

1. Dihydropyrimidinase (5,6-dihydrouracil), EC 3.5.2.2
   5,6-dihydrouracil + H2O => N-Carbamoyl-beta-alanine + H+  (cytosol)
   Genes: k141_238_13
   Rhea 16121, 16122; KEGG R02269; MetaNetX MNXR97432

2. Dihydropyrimidinase (dihydrothymine), EC 3.5.2.2
   5,6-Dihydrothymine + H2O => 3-Ureidoisobutyrate + H+  (cytosol)
   Genes: k141_144_50
   Rhea 37335, 37336; MetaNetX MNXR97433

3. Dihydrouracil dehydrogenase (NADP), EC 1.3.1.2
   5,6-dihydrouracil + NADP+ <=> H+ + NADPH + Uracil  (cytosol)
   Genes: k141_220_10 or (k141_220_10 and k141_79_1)
   Rhea 18093, 18094; KEGG R00978; MetaNetX MNXR97814

4. Dihydrothymin dehydrogenase (NADP), EC 1.3.1.2
   5,6-Dihydrothymine + NADP+ <=> H+ + NADPH + Thymine  (cytosol)
   Genes: k141_220_10 or (k141_220_10 and k141_79_1)
   MetaNetX MNXR97815

Subsystem: Pyrimidine catabolism